Valine, leucine, and isoleucine metabolism in Pseudomonas aeruginosa UCBPP PA14
Subsystem of AGORA2 Pseudomonas aeruginosa UCBPP PA14, a genome-scale metabolic model of Pseudomonas aeruginosa UCBPP PA14, version 2.01. It holds 54 reactions and 103 genes.
Reactions are grouped by the subsystem they have in other AGORA2 strains.

- 2-methylbutanoyl-CoA(4-) + dihydrolipoamide <-> S-(2-Methylbutanoyl)-dihydrolipoamide + CoA in the cytoplasm. (S)-2-methylbutanoyl-CoA:enzyme N6-(dihydrolipoyl)lysine S-(2-methylbutanoyl)transferase (EC 2.3.1.168), encoded by PA14_RS14440 or PA14_RS07970.
- dihydrolipoamide + Isovaleryl-CoA <-> S-(2-Methylbutanoyl)-dihydrolipoamide + CoA in the cytoplasm. 3-methylbutanoyl-CoA:enzyme N6-(dihydrolipoyl)lysine (EC 2.3.1.168), encoded by PA14_RS07970 or PA14_RS14440.
- 2-Methyl-1-hydroxybutyl-TPP + lipoamide <-> S-(2-Methylbutanoyl)-dihydrolipoamide + Thiamine diphosphate in the cytoplasm. LPAMMBT2 (EC 1.2.4.4), encoded by (PA14_RS14445 or PA14_RS07965) and (PA14_RS07960 or PA14_RS14450).
- 3-methyl-2-oxobutanoate + H+ + Thiamine diphosphate -> 2-Methyl-1-hydroxypropyl-TPP + CO2 in the cytoplasm. Branched-chain alpha-keto acid dehydrogenase, E1 component, beta subunit (EC 1.2.4.4), encoded by (PA14_RS07965 or PA14_RS14445) and (PA14_RS07960 or PA14_RS14450).
- 2-Methyl-1-hydroxypropyl-TPP + lipoamide <-> S-(2-Methylpropanoyl)-dihydrolipoamide + Thiamine diphosphate in the cytoplasm. LPAMMPT (EC 1.2.4.4), encoded by (PA14_RS07960 or PA14_RS14450) and (PA14_RS14445 or PA14_RS07965).
- dihydrolipoamide + isobutyryl-CoA(4-) <-> S-(2-Methylpropanoyl)-dihydrolipoamide + CoA in the cytoplasm. 2-methylpropanoyl-coa[c]:enzyme N6-(dihydrolipoyl)lysine (EC 2.3.1.168), encoded by PA14_RS07970 or PA14_RS14440.
- 3-methyl-2-oxopentanoate + H+ + Thiamine diphosphate -> 2-Methyl-1-hydroxybutyl-TPP + CO2 in the cytoplasm. 3 methyl 2 oxopentanoate decarboxylase (EC 1.2.4.4), encoded by (PA14_RS07960 or PA14_RS14450) and (PA14_RS14445 or PA14_RS07965).
- 4-methyl-2-oxopentanoate + H+ + Thiamine diphosphate -> 3-Methyl-1-hydroxybutyl-TPP + CO2 in the cytoplasm. 4-methyl-2-oxopentanoate decarboxylase (EC 1.2.4.4), encoded by (PA14_RS07965 or PA14_RS14445) and (PA14_RS07960 or PA14_RS14450).
- 3-Methyl-1-hydroxybutyl-TPP + lipoamide <-> S-(3-Methylbutanoyl)-dihydrolipoamide + Thiamine diphosphate in the cytoplasm. LPAMMBT (EC 1.2.4.4), encoded by (PA14_RS07960 or PA14_RS14450) and (PA14_RS14445 or PA14_RS07965).
- 2-Oxobutanoate + Hydroxy ethyl Thiamin diphosphate <-> (S)-2-Aceto-2-hydroxybutanoate + Thiamine diphosphate in the cytoplasm. (S)-2-Aceto-2-hydroxybutanoate pyruvate-lyase (carboxylating) (EC 2.2.1.6), encoded by 208963.12.5097_7.peg or 208963.12.5098_6.peg.
- (S)-2-Aceto-2-hydroxybutanoate <-> (R)-3-Hydroxy-3-methyl-2-oxopentanoate in the cytoplasm. (S)-2-Aceto-2-hydroxybutanoate isomerase (EC 1.1.1.86, 5.4.99.3), encoded by PA14_RS25395 or WP_003095066.1 or WP_003095066.1 or PA14_RS25395.
- (R)-2,3-Dihydroxy-3-methylpentanoate + NADP+ <-> (R)-3-Hydroxy-3-methyl-2-oxopentanoate + H+ + NADPH in the cytoplasm. (R)-2,3-Dihydroxy-3-methylpentanoate:NADP+ oxidoreductase (EC 1.1.1.86), encoded by WP_003095066.1 or PA14_RS25395 or WP_003095066.1 or PA14_RS25395.
- (S)-2-Aceto-2-hydroxybutanoate + H+ + NADPH <-> (R)-2,3-Dihydroxy-3-methylpentanoate + NADP+ in the cytoplasm. ketol-acid reductoisomerase (2-Acetolactate) (EC 1.1.1.86), encoded by 208963.12.5096.peg.
- (R)-2,3-Dihydroxy-3-methylpentanoate -> 3-methyl-2-oxopentanoate + H2O in the cytoplasm. Dihydroxy-acid dehydratase (2,3-dihydroxy-3-methylpentanoate) (EC 4.2.1.9), encoded by 208963.12.380.peg.
- 2-Oxoglutarate + L-isoleucine <-> 3-methyl-2-oxopentanoate + L-glutamate in the cytoplasm. Isoleucine Transaminase (EC 2.6.1.42), encoded by 208963.12.5436_18.peg.
- 2-Oxoglutarate + L-leucine <-> 4-methyl-2-oxopentanoate + L-glutamate in the cytoplasm. Leucine Transaminase (EC 2.6.1.42, 2.6.1.6, 2.6.1.67), encoded by 208963.12.5436_18.peg.
- 4-methyl-2-oxopentanoate + CoA + NAD+ <-> CO2 + Isovaleryl-CoA + NADH in the cytoplasm. 2-oxoisovalerate dehydrogenase (acylating; 4-methyl-2-oxopentaoate) (EC 1.2.1.25), no gene assigned.
- FAD + Isovaleryl-CoA <-> 3-methylbut-2-enoyl-CoA(4-) + FADH2 in the cytoplasm. 3-Methylbutanoyl-CoA:(acceptor) 2,3-oxidoreductase (EC 1.3.8.4), encoded by PA14_RS15625 or WP_003138046.1 or WP_003088600.1 or PA14_RS14470.
- 3-methylbut-2-enoyl-CoA(4-) + ATP + Bicarbonate <-> trans-3-methylglutaconyl-CoA(5-) + ADP + H+ + phosphate in the cytoplasm. Methylcrotonyl-CoA carboxylase (EC 6.4.1.4), encoded by PA14_RS15640 or (unknown gene and PA14_RS15630).
- Hydroxymethylglutaryl-CoA <-> trans-3-methylglutaconyl-CoA(5-) + H2O in the cytoplasm. (S)-3-Hydroxy-3-methylglutaryl-CoA hydro-lyase (EC 4.2.1.18), encoded by PA14_RS15635 or PA14_RS15635.
- 2-Oxoglutarate + L-valine <-> 3-methyl-2-oxobutanoate + L-glutamate in the cytoplasm. Valine Transaminase (EC 2.6.1.42, 2.6.1.6), encoded by 208963.12.5436_18.peg.
- 3-Carboxy-3-hydroxy-4-methylpentanoate + CoA + H+ <-> 3-methyl-2-oxobutanoate + Acetyl-CoA + H2O in the cytoplasm. 3-methyl-2-oxobutanoate synthase (EC 2.3.3.13, 4.1.3.12), encoded by 208963.12.1215.peg or 208963.12.3991.peg.
- 3-methyl-2-oxobutanoate + CoA + NAD+ -> CO2 + isobutyryl-CoA(4-) + NADH in the cytoplasm. 2-oxoisovalerate dehydrogenase (acylating; 3-methyl-2-oxobutanoate) (EC 1.2.1.25), no gene assigned.
- 2 isobutyryl-CoA(4-) + O2 -> 2 2-Methylprop-2-enoyl-CoA + 2 H2O in the cytoplasm. acyl-CoA dehydrogenase (Isobutiryl-CoA) (EC 1.3.8.1), encoded by WP_003109891.1 or PA14_RS12915 or PA14_RS17640 or PA14_RS26875.
- FAD + isobutyryl-CoA(4-) <-> 2-Methylprop-2-enoyl-CoA + FADH2 in the cytoplasm. 2-Methylpropanoyl-coa[c]:(acceptor) 2,3-oxidoreductase (EC 1.3.8.1, 1.3.8.7, 1.3.99.12), encoded by PA14_RS22235 or PA14_RS26955 or PA14_RS21540 or PA14_RS26960 or PA14_RS20775 or PA14_RS19935 or PA14_RS20765.
- Pyruvate + L-valine <-> 3-methyl-2-oxobutanoate + L-alanine in the cytoplasm. Valine-pyruvate aminotransferase, reversible (EC 2.6.1.66), encoded by 208963.12.5126.peg.
- H+ + Pyruvate + Thiamine diphosphate -> CO2 + Hydroxy ethyl Thiamin diphosphate in the cytoplasm. pyruvatethiamin diphosphate acetaldehydetransferase (EC 2.2.1.6), encoded by (PA14_RS25405 and (PA14_RS25400 or WP_003095069.1)) or PA14_RS27060 or WP_003114556.1 or WP_003093568.1.
- (S)-2-Acetolactate + Thiamine diphosphate <-> Hydroxy ethyl Thiamin diphosphate + Pyruvate in the cytoplasm. 2-Acetolactate pyruvate-lyase (carboxylating) (EC 2.2.1.6), encoded by 208963.12.5097_7.peg or 208963.12.5098_6.peg.
- H+ + 2 Pyruvate -> (S)-2-Acetolactate + CO2 in the cytoplasm. acetolactate synthase (EC 2.2.1.6), encoded by WP_003093568.1.
- (S)-2-Acetolactate <-> 2-Oxo-3-hydroxyisovalerate in the cytoplasm. (S)-2-Acetolactate isomerase (EC 5.4.99.3, 1.1.1.86), encoded by 208963.12.5096.peg.
- (R)-2,3-Dihydroxy-3-methylbutanoate + NADP+ <-> 2-Oxo-3-hydroxyisovalerate + H+ + NADPH in the cytoplasm. ketol-acid reductoisomerase (2,3-dihydroxy-3-methylbutanoate) (EC 1.1.1.86), encoded by 208963.12.5096.peg.
- (R)-2,3-Dihydroxy-3-methylbutanoate + NADP+ <-> (S)-2-Acetolactate + H+ + NADPH in the cytoplasm. ketol-acid reductoisomerase (2,3-dihydroxy-3-methylbutanoate) (EC 1.1.1.86), encoded by 208963.12.5096.peg.
- S-Acetyldihydrolipoamide + Thiamine diphosphate -> Hydroxy ethyl Thiamin diphosphate + lipoamide in the cytoplasm. Lipoamide synthase (EC 1.2.4.1), encoded by WP_003114556.1 or PA14_RS27060.
- 2-methylbutanoyl-CoA(4-) + FAD <-> 2-methylcrotonoyl-CoA(4-) + FADH2 in the cytoplasm. (S)-2-methylbutanoyl-coa[c]:acceptor 2,3-oxidoreductase (EC 1.3.8.1, 1.3.8.7, 1.3.99.12), encoded by PA14_RS22235 or PA14_RS20775 or PA14_RS19935 or PA14_RS20765 or PA14_RS26960 or PA14_RS21540 or PA14_RS26955.
- (S)-3-Hydroxyisobutyryl-CoA + H2O -> 3-hydroxy-2-methylpropanoate + CoA + H+ in the cytoplasm. 3-hydroxyisobutyryl-CoA hydrolase (EC 3.1.2.4), encoded by PA14_RS22245 or PA14_RS22245.
- 3-hydroxy-2-methylpropanoate + NAD+ -> 2-methyl-3-oxopropanoate + H+ + NADH in the cytoplasm. 3 hydroxyisobutyrate dehydrogenase (EC 1.1.1.31), encoded by WP_003140952.1 or WP_003113156.1 or PA14_RS07285 or PA14_RS22250 or WP_003130016.1 or WP_003141913.1 or WP_003138050.1 or WP_003140029.1 or PA14_RS28965 or PA14_RS17655 or PA14_RS10170 or WP_003140132.1 or PA14_RS12905 or WP_003116998.1 or PA14_RS17075 or PA14_RS27945 or WP_003113156.1 or PA14_RS07285 or PA14_RS22250 or WP_003130016.1 or WP_003140952.1.
- 2-methyl-3-oxopropanoate + CoA + NAD+ -> CO2 + NADH + Propanoyl-CoA in the cytoplasm. methylmalonate-semialdehyde dehydrogenase (EC 1.2.1.27), encoded by PA14_RS22230 or PA14_RS00660 or PA14_RS07280.
- 3-hydroxy-2-methylpropanoate + NAD+ -> H+ + (S)-Methylmalonate semialdehyde + NADH in the cytoplasm. 3-hydroxyisobutyrate dehydrogenase (EC 1.1.1.31), no gene assigned.
- CoA + (S)-Methylmalonate semialdehyde + NAD+ -> CO2 + NADH + Propanoyl-CoA in the cytoplasm. (S)-Methylmalonate semialdehyde:NAD+ oxidoreductase (CoA-propanoylating) (EC 1.2.1.27), no gene assigned.
- 2 2-methylbutanoyl-CoA(4-) + O2 -> 2 2-methylcrotonoyl-CoA(4-) + 2 H2O in the cytoplasm. (S)-2-methylbutanoyl-CoA:oxygen 2,3-oxidoreductase (EC 1.3.8.1), encoded by PA14_RS14050 or PA14_RS15625 or PA14_RS11245 or PA14_RS18130 or PA14_RS12440 or WP_003109891.1 or PA14_RS12915 or PA14_RS17640 or PA14_RS26875.
- L-leucine <-> (3R)-beta-Leucine in the cytoplasm. (2S)-alpha-Leucine 2,3-aminomutase, encoded by PA14_RS03740.
- (R)-2,3-Dihydroxy-3-methylbutanoate -> 3-methyl-2-oxobutanoate + H2O in the cytoplasm. dihydroxy-acid dehydratase (2,3-dihydroxy-3-methylbutanoate) (EC 4.2.1.9), encoded by 208963.12.380.peg.
- D-erythro-3-Methylmalate + NAD+ -> 2-Oxobutanoate + CO2 + NADH in the cytoplasm. (2R,3S)-3-methylmalate:NAD+ oxidoreductase, encoded by 208963.12.1931.peg.
- 3-Carboxy-2-hydroxy-4-methylpentanoate + NAD+ <-> 3-Carboxy-4-methyl-2-oxopentanoate + H+ + NADH in the cytoplasm. 3-isopropylmalate dehydrogenase (EC 1.1.1.85), encoded by 208963.12.1931.peg.
- 3-Carboxy-4-methyl-2-oxopentanoate + H+ -> 4-methyl-2-oxopentanoate + CO2 in the cytoplasm. 2-Oxo-4-methyl-3-carboxypentanoate decarboxylation (EC 1.1.1.85), no gene assigned.
- 3-Carboxy-2-hydroxy-4-methylpentanoate <-> 2-Isopropylmaleate + H2O in the cytoplasm. 3-isopropylmalate dehydratase (EC 4.2.1.33), encoded by 208963.12.1928_15.peg or 208963.12.1929_16.peg.
- 2-Isopropylmaleate + H2O <-> 3-Carboxy-3-hydroxy-4-methylpentanoate in the cytoplasm. 2-isopropylmalate hydratase (EC 4.2.1.33), encoded by 208963.12.1928_15.peg or 208963.12.1929_16.peg.
- H2O + L-leucine + NAD+ -> 4-methyl-2-oxopentanoate + H+ + NADH + Ammonium in the cytoplasm. L-leucine:NAD+ oxidoreductase(deaminating) irreversible, encoded by PA14_RS07955 or WP_003091859.1.
- H2O + L-isoleucine + NAD+ -> 3-methyl-2-oxopentanoate + H+ + NADH + Ammonium in the cytoplasm. ile-L[c]:nad[c]+ oxidoreductase(deaminating) irreversible, encoded by PA14_RS07955 or WP_003091859.1.
- 2-methylacetoacetyl-CoA(4-) + CoA -> Acetyl-CoA + Propanoyl-CoA in the cytoplasm. 2-Methylacetyl-CoA thiolase (EC 2.3.1.16), encoded by PA14_RS12910 or WP_003138585.1 or PA14_RS25870 or PA14_RS15695 or PA14_RS10175 or PA14_RS07775 or PA14_RS17080 or PA14_RS10550 or PA14_RS05270.
- L-erythro-3-Methylmalyl-CoA <-> H2O + H+ + Mesaconyl-CoA in the cytoplasm. (2R,3S)-2-methylmalyl-CoA hydro-lyase (2-methylfumaryl-CoA-forming), encoded by PA14_RS22955 or WP_003093932.1 or PA14_RS19580 or WP_003091874.1 or PA14_RS27945 or WP_003087972.1 or WP_031632353.1 or WP_003090929.1 or WP_003087516.1 or WP_003119850.1 or PA14_RS11500 or PA14_RS10170 or WP_003086719.1 or WP_003140951.1 or PA14_RS07915 or WP_003095709.1 or PA14_RS26880 or PA14_RS11060 or WP_003086299.1 or WP_003087759.1 or WP_003085498.1 or WP_003090826.1.
- CoA + 3-oxopropanoate + NAD+ -> Acetyl-CoA + CO2 + NADH in the cytoplasm. methylmalonate-semialdehyde dehydrogenase (malonic semialdehyde) (EC 1.2.1.27), encoded by PA14_RS00660 or PA14_RS07280 or PA14_RS22230 or PA14_RS01425.
- Acetoacetate + Succinyl-CoA -> Acetoacetyl-CoA + Succinate in the cytoplasm. 3-oxoacid CoA-transferase (Succinyl-CoA: acetoacetate) (EC 2.8.3.5), no gene assigned.
- H+ + L-valine <-> CO2 + Isobutylamine in the cytoplasm. L-Valine carboxy-lyase, encoded by WP_003087961.1 or PA14_RS19045 or WP_016254137.1.

Genes: WP_003095066.1, PA14_RS25395, PA14_RS14440, PA14_RS07970, PA14_RS22235, PA14_RS20775, PA14_RS19935, PA14_RS20765, PA14_RS26960, PA14_RS21540, PA14_RS26955, PA14_RS22245, PA14_RS07965, PA14_RS14445, PA14_RS07960, PA14_RS14450, 208963.12.1215.peg, 208963.12.3991.peg, 208963.12.5097_7.peg, 208963.12.5098_6.peg, WP_003093568.1, PA14_RS25405, PA14_RS25400, WP_003095069.1, PA14_RS27060, WP_003114556.1, PA14_RS14050, PA14_RS15625, PA14_RS11245, PA14_RS18130, PA14_RS12440, WP_003109891.1, PA14_RS12915, PA14_RS17640, PA14_RS26875, WP_003138046.1, WP_003088600.1, PA14_RS14470, 208963.12.5096.peg, PA14_RS03740, 208963.12.380.peg, WP_003140952.1, WP_003113156.1, PA14_RS07285, PA14_RS22250, WP_003130016.1, WP_003141913.1, WP_003138050.1, WP_003140029.1, PA14_RS28965, PA14_RS17655, PA14_RS10170, WP_003140132.1, PA14_RS12905, WP_003116998.1, PA14_RS17075, PA14_RS27945, 208963.12.5436_18.peg, 208963.12.1931.peg, 208963.12.1928_15.peg, 208963.12.1929_16.peg, PA14_RS07955, WP_003091859.1, PA14_RS12910, WP_003138585.1, PA14_RS25870, PA14_RS15695, PA14_RS10175, PA14_RS07775, PA14_RS17080, PA14_RS10550, PA14_RS05270, PA14_RS15640, PA14_RS15630, PA14_RS15635, PA14_RS22955, WP_003093932.1, PA14_RS19580, WP_003091874.1, WP_003087972.1, WP_031632353.1, WP_003090929.1, WP_003087516.1, WP_003119850.1, PA14_RS11500, WP_003086719.1, WP_003140951.1, PA14_RS07915, WP_003095709.1, PA14_RS26880, PA14_RS11060, WP_003086299.1, WP_003087759.1, WP_003085498.1, WP_003090826.1, PA14_RS22230, PA14_RS00660, PA14_RS07280, PA14_RS01425, WP_003087961.1, PA14_RS19045, WP_016254137.1, 208963.12.5126.peg